One subsystem of AGORA2 Streptococcus agalactiae FSL S3 001, a genome-scale metabolic model of Streptococcus agalactiae FSL S3 001, version 2.01: 7 reactions and 11 genes.

reaction | equation | compartment | EC | gene rule | PMID
Aminobutyraldehyde Dehydrogenase | 4-Aminobutanal + H2O + NAD+ → 4-Aminobutanoate + 2 H+ + NADH | cytosol | 1.2.1.-, 1.2.1.19, 1.2.1.3 | WP_000323650.1 or (WP_000542448.1 or SAG0047_RS111425) | -
4-Aminobutyraldehyde:nad[c]+ oxidoreductase | 4-Aminobutanal + H2O + NADP+ ⇌ 4-Aminobutanoate + 2 H+ + NADPH | cytosol | 1.2.1.3 | WP_000323650.1 | -
beta-Alanyl-CoA cmmonia-lyase | beta-Alanyl-CoA ⇌ H+ + Ammonium + acryloyl-CoA(4-) | cytosol | - | SAG0047_RS112150 or WP_000164582.1 | -
beta-Alanyl-N(pai)-methyl-L-histidine hydrolase | Anserine + H2O ⇌ 3-Methylhistidine + beta-alanine | cytosol | - | SAG0047_RS120420 | -
N-(D-1-carboxyethyl)-beta-alanine:NAD+ oxidoreductase(beta-alanine-forming) | beta-Alanopine + H2O + NAD+ ⇌ beta-alanine + H+ + NADH + Pyruvate | cytosol | - | WP_000358401.1 or SAG0047_RS116975 or QOR44_RS06445 [WP_000166043.1] | -
N-Acetyl-beta-alanine amidohydrolase | H2O + N-Acetyl-beta-alanine ⇌ Acetate + beta-alanine | cytosol | - | nagA [WP_000170470.1] or SAG0047_RS112570 | -
Beta-Aminopropion Aldehyde:NAD+ Oxidoreductase | beta-Aminopropion aldehyde + H2O + NAD+ → beta-alanine + 2 H+ + NADH | cytosol | - | WP_000323650.1 | -

Subsystem: Beta-alanine metabolism